Carbon metabolism - Antarctobacter heliothermus
KEGG pathway aht01200
Organism: Antarctobacter heliothermus (Prokaryotes > Bacteria > Alphaproteobacteria > Antarctobacter)
Genes are placed on KEGG's reference pathway by orthology. The organism may not use every step.
Class: Pathway map

Carbon metabolism is the most basic aspect of life. This map presents an overall view of central carbon metabolism, where the number of carbons is shown for each compound denoted by a circle, excluding a cofactor (CoA, CoM, THF, or THMPT) that is replaced by an asterisk. The map contains carbon utilization pathways of glycolysis (map00010), pentose phosphate pathway (map00030), and citrate cycle (map00020), and six known carbon fixation pathways (map00710 and map00720) as well as some pathways of methane metabolism (map00680). The six carbon fixation pathways are: (1) reductive pentose phosphate cycle (Calvin cycle) in plants and cyanobacteria that perform oxygenic photosynthesis, (2) reductive citrate cycle in photosynthetic green sulfur bacteria and some chemolithoautotrophs, (3) 3-hydroxypropionate bi-cycle in photosynthetic green nonsulfur bacteria, two variants of 4-hydroxybutyrate pathways in Crenarchaeota called (4) hydroxypropionate-hydroxybutyrate cycle and (5) dicarboxylate-hydroxybutyrate cycle, and (6) reductive acetyl-CoA pathway in methanogenic bacteria.

[Ethylmalonyl pathway (module M00373, complete in this genome)]
1) Acetyl-CoA <=> Acetoacetyl-CoA. 2 Acetyl-CoA <=> CoA + Acetoacetyl-CoA (R00238, EC 2.3.1.9). Catalysed by acetyl-CoA C-acetyltransferase: phbA (ANTHELSMS3_00454), bktB (ANTHELSMS3_01171), ANTHELSMS3_01788, ANTHELSMS3_02043, ANTHELSMS3_02640, ANTHELSMS3_02690.
2) Acetoacetyl-CoA <=> (R)-3-Hydroxybutanoyl-CoA. (R)-3-Hydroxybutanoyl-CoA + NADP+ <=> Acetoacetyl-CoA + NADPH + H+ (R01977, EC 1.1.1.36). Catalysed by acetoacetyl-CoA reductase: ANTHELSMS3_00455.
3) (R)-3-Hydroxybutanoyl-CoA <=> Crotonoyl-CoA. (R)-3-Hydroxybutanoyl-CoA <=> Crotonoyl-CoA + H2O (R03027, EC 4.2.1.55). Catalysed by 3-hydroxybutyryl-CoA dehydratase: phaJ (ANTHELSMS3_02031), ANTHELSMS3_05137.
4) Crotonoyl-CoA => (2S)-Ethylmalonyl-CoA. (2S)-Ethylmalonyl-CoA + NADP+ <=> Crotonoyl-CoA + CO2 + NADPH + H+ (R09291, EC 1.3.1.85). Catalysed by crotonyl-CoA carboxylase/reductase: ccr (ANTHELSMS3_02145).
5) (2S)-Ethylmalonyl-CoA <=> (2R)-Ethylmalonyl-CoA (R09979, EC 5.1.99.1). Catalysed by methylmalonyl-CoA/ethylmalonyl-CoA epimerase: ANTHELSMS3_01403, ANTHELSMS3_01735.
6) (2R)-Ethylmalonyl-CoA <=> (2S)-Methylsuccinyl-CoA (R09292, EC 5.4.99.63). Catalysed by ethylmalonyl-CoA mutase: ANTHELSMS3_02143.
7) (2S)-Methylsuccinyl-CoA => 2-Methylfumaryl-CoA. (2S)-Methylsuccinyl-CoA + Electron-transferring flavoprotein <=> 2-Methylfumaryl-CoA + Reduced electron-transferring flavoprotein (R09293, EC 1.3.8.12). Catalysed by (2S)-methylsuccinyl-CoA dehydrogenase: ANTHELSMS3_01950.
8) 2-Methylfumaryl-CoA <=> L-erythro-3-Methylmalyl-CoA. L-erythro-3-Methylmalyl-CoA <=> 2-Methylfumaryl-CoA + H2O (R05076, EC 4.2.1.148). Catalysed by 2-methylfumaryl-CoA hydratase: mch (ANTHELSMS3_02130).
9) L-erythro-3-Methylmalyl-CoA <=> Propanoyl-CoA + Glyoxylate. Propanoyl-CoA + Glyoxylate <=> L-erythro-3-Methylmalyl-CoA (R00934, EC 4.1.3.24). Catalysed by malyl-CoA/(S)-citramalyl-CoA lyase: mcl1 (ANTHELSMS3_00280).
10) Glyoxylate <=> L-Malyl-CoA. L-Malyl-CoA <=> Acetyl-CoA + Glyoxylate (R00473, EC 4.1.3.24). Catalysed by malyl-CoA/(S)-citramalyl-CoA lyase: mcl1.
11) L-Malyl-CoA => (S)-Malate. L-Malyl-CoA + H2O <=> (S)-Malate + CoA (R10612, EC 3.1.2.30). Catalysed by (3S)-malyl-CoA thioesterase: mcl2 (ANTHELSMS3_02127).
12) From the product of step 9: Propanoyl-CoA => (S)-Methylmalonyl-CoA. ATP + Propanoyl-CoA + HCO3- <=> ADP + Orthophosphate + (S)-Methylmalonyl-CoA (R01859, EC 6.4.1.3). Catalysed by propionyl-CoA carboxylase alpha subunit: ANTHELSMS3_04026; propionyl-CoA carboxylase beta subunit: pccB (ANTHELSMS3_04033).
13) (S)-Methylmalonyl-CoA => (R)-Methylmalonyl-CoA. (R)-Methylmalonyl-CoA <=> (S)-Methylmalonyl-CoA (R02765, EC 5.1.99.1). Catalysed by methylmalonyl-CoA/ethylmalonyl-CoA epimerase: ANTHELSMS3_01403, ANTHELSMS3_01735.
14) (R)-Methylmalonyl-CoA <=> Succinyl-CoA (R00833, EC 5.4.99.2). Catalysed by methylmalonyl-CoA mutase: ANTHELSMS3_04021.

[Glycolysis (Embden-Meyerhof pathway), glucose => pyruvate (module M00001, complete in this genome)]
1) alpha-D-Glucose => alpha-D-Glucose 6-phosphate. ATP + alpha-D-Glucose <=> ADP + alpha-D-Glucose 6-phosphate (R01786, EC 2.7.1.2). Catalysed by glucokinase: glk (ANTHELSMS3_02877).
2) alpha-D-Glucose 6-phosphate <=> D-Fructose 6-phosphate (R13199, EC 5.3.1.9). Catalysed by glucose-6-phosphate isomerase: pgi (ANTHELSMS3_02749).
3) D-Fructose 6-phosphate => D-Fructose 1,6-bisphosphate. ATP + D-Fructose 6-phosphate <=> ADP + D-Fructose 1,6-bisphosphate (R00756, EC 2.7.1.11). Catalysed by 6-phosphofructokinase 2: pfkB (ANTHELSMS3_01111).
4) D-Fructose 1,6-bisphosphate <=> Glycerone phosphate + D-Glyceraldehyde 3-phosphate (R01068, EC 4.1.2.13). Catalysed by fructose-bisphosphate aldolase, class I: fda (ANTHELSMS3_02818).
5) Glycerone phosphate <=> D-Glyceraldehyde 3-phosphate. D-Glyceraldehyde 3-phosphate <=> Glycerone phosphate (R01015, EC 5.3.1.1). Catalysed by triosephosphate isomerase (TIM): tpiA (ANTHELSMS3_03277).
6) D-Glyceraldehyde 3-phosphate <=> 3-Phospho-D-glyceroyl phosphate. D-Glyceraldehyde 3-phosphate + Orthophosphate + NAD+ <=> 3-Phospho-D-glyceroyl phosphate + NADH + H+ (R01061, EC 1.2.1.12). Catalysed by glyceraldehyde 3-phosphate dehydrogenase (phosphorylating): ANTHELSMS3_02907, ANTHELSMS3_03335.
7) 3-Phospho-D-glyceroyl phosphate <=> 3-Phospho-D-glycerate. ATP + 3-Phospho-D-glycerate <=> ADP + 3-Phospho-D-glyceroyl phosphate (R01512, EC 2.7.2.3). Catalysed by phosphoglycerate kinase: pgk (ANTHELSMS3_03045).
8) 3-Phospho-D-glycerate <=> 2-Phospho-D-glycerate. 2-Phospho-D-glycerate <=> 3-Phospho-D-glycerate (R01518, EC 5.4.2.12). Catalysed by 2,3-bisphosphoglycerate-independent phosphoglycerate mutase: gpmI (ANTHELSMS3_01412).
9) 2-Phospho-D-glycerate <=> Phosphoenolpyruvate. 2-Phospho-D-glycerate <=> Phosphoenolpyruvate + H2O (R00658, EC 4.2.1.11). Catalysed by enolase 1/2/3: eno (ANTHELSMS3_02875).
10) Phosphoenolpyruvate => Pyruvate. ATP + Pyruvate <=> ADP + Phosphoenolpyruvate (R00200, EC 2.7.1.40). Catalysed by pyruvate kinase: ttuE (ANTHELSMS3_01939).

[Citrate cycle (TCA cycle, Krebs cycle) (module M00009, complete in this genome)]
1) Acetyl-CoA + Oxaloacetate <=> Citrate. Citrate + CoA <=> Acetyl-CoA + H2O + Oxaloacetate (R00351, EC 2.3.3.1). Catalysed by citrate synthase: ANTHELSMS3_02758.
2) Citrate => Isocitrate. Citrate <=> cis-Aconitate + H2O (R01325, EC 4.2.1.3). Catalysed by aconitate hydratase: acnA (ANTHELSMS3_03687), citB (ANTHELSMS3_04598). Then: Isocitrate <=> cis-Aconitate + H2O (R01900, EC 4.2.1.3). Catalysed by aconitate hydratase: acnA, citB. Alternatively: Citrate <=> Isocitrate (R01324, EC 4.2.1.3). Catalysed by aconitate hydratase: acnA, citB.
3) Isocitrate => 2-Oxoglutarate. Isocitrate + NADP+ <=> Oxalosuccinate + NADPH + H+ (R01899, EC 1.1.1.42). Catalysed by isocitrate dehydrogenase: ANTHELSMS3_01089, ANTHELSMS3_03368. Then: Oxalosuccinate <=> 2-Oxoglutarate + CO2 (R00268, EC 1.1.1.42). Catalysed by isocitrate dehydrogenase: ANTHELSMS3_01089, ANTHELSMS3_03368. Alternatively: Isocitrate + NADP+ <=> 2-Oxoglutarate + CO2 + NADPH + H+ (R00267, EC 1.1.1.42). Catalysed by isocitrate dehydrogenase: ANTHELSMS3_01089, ANTHELSMS3_03368.
4) 2-Oxoglutarate + Enzyme N6-(lipoyl)lysine => [Dihydrolipoyllysine-residue succinyltransferase] S-succinyldihydrolipoyllysine. 2-Oxoglutarate + Thiamin diphosphate <=> 3-Carboxy-1-hydroxypropyl-ThPP + CO2 (R00621, EC 1.2.4.2). Catalysed by 2-oxoglutarate dehydrogenase E1 component: sucA (ANTHELSMS3_02119). Then: 3-Carboxy-1-hydroxypropyl-ThPP + Enzyme N6-(lipoyl)lysine <=> [Dihydrolipoyllysine-residue succinyltransferase] S-succinyldihydrolipoyllysine + Thiamin diphosphate (R03316, EC 1.2.4.2). Catalysed by 2-oxoglutarate dehydrogenase E1 component: sucA. Alternatively: 2-Oxoglutarate + Enzyme N6-(lipoyl)lysine <=> [Dihydrolipoyllysine-residue succinyltransferase] S-succinyldihydrolipoyllysine + CO2 (R01700, EC 1.2.4.2). Catalysed by 2-oxoglutarate dehydrogenase E1 component: sucA.
5) [Dihydrolipoyllysine-residue succinyltransferase] S-succinyldihydrolipoyllysine => Succinyl-CoA + Enzyme N6-(dihydrolipoyl)lysine. Succinyl-CoA + Enzyme N6-(dihydrolipoyl)lysine <=> CoA + [Dihydrolipoyllysine-residue succinyltransferase] S-succinyldihydrolipoyllysine (R02570, EC 2.3.1.61). Catalysed by 2-oxoglutarate dehydrogenase E2 component (dihydrolipoamide succinyltransferase): sucB (ANTHELSMS3_02118).
6) Enzyme N6-(dihydrolipoyl)lysine => Enzyme N6-(lipoyl)lysine. Enzyme N6-(dihydrolipoyl)lysine + NAD+ <=> Enzyme N6-(lipoyl)lysine + NADH + H+ (R07618, EC 1.8.1.4). Catalysed by dihydrolipoyl dehydrogenase: lpdA (ANTHELSMS3_01275), lpd3 (ANTHELSMS3_02115), lpd (ANTHELSMS3_02957).
7) Succinyl-CoA <=> Succinate. ATP + Succinate + CoA <=> ADP + Orthophosphate + Succinyl-CoA (R00405, EC 6.2.1.5). Catalysed by succinyl-CoA synthetase alpha subunit: sucD (ANTHELSMS3_02120); succinyl-CoA synthetase beta subunit: sucC (ANTHELSMS3_02122).
8) Succinate <=> Fumarate. Quinone + Succinate <=> Hydroquinone + Fumarate (R02164, EC 1.3.5.1). Catalysed by succinate dehydrogenase flavoprotein subunit: sdhA (ANTHELSMS3_02134); succinate dehydrogenase iron-sulfur subunit: sdhB (ANTHELSMS3_02138); succinate dehydrogenase cytochrome b subunit: sdhC (ANTHELSMS3_02132); succinate dehydrogenase membrane anchor subunit: ANTHELSMS3_02133.
9) Fumarate <=> (S)-Malate. (S)-Malate <=> Fumarate + H2O (R01082, EC 4.2.1.2). Catalysed by fumarate hydratase, class II: fumC (ANTHELSMS3_03474).
10) (S)-Malate <=> Oxaloacetate. (S)-Malate + NAD+ <=> Oxaloacetate + NADH + H+ (R00342, EC 1.1.1.37). Catalysed by malate dehydrogenase: ANTHELSMS3_02124.

[Pentose phosphate pathway, non-oxidative phase, fructose-6P => ribose-5P (module M00007, complete in this genome)]
1) D-Fructose 6-phosphate + D-Glyceraldehyde 3-phosphate <=> D-Erythrose 4-phosphate + D-Xylulose 5-phosphate (R01067, EC 2.2.1.1). Catalysed by transketolase: ANTHELSMS3_02354, tktB (ANTHELSMS3_02355), tktA (ANTHELSMS3_03603).
2) D-Erythrose 4-phosphate + D-Fructose 6-phosphate <=> Sedoheptulose 7-phosphate + D-Glyceraldehyde 3-phosphate. Sedoheptulose 7-phosphate + D-Glyceraldehyde 3-phosphate <=> D-Erythrose 4-phosphate + D-Fructose 6-phosphate (R08575, EC 2.2.1.2). Catalysed by transaldolase: tal (ANTHELSMS3_01892).
3) Sedoheptulose 7-phosphate + D-Glyceraldehyde 3-phosphate <=> D-Ribose 5-phosphate + D-Xylulose 5-phosphate (R01641, EC 2.2.1.1). Catalysed by transketolase: ANTHELSMS3_02354, tktB, tktA.
4) D-Xylulose 5-phosphate <=> D-Ribulose 5-phosphate. D-Ribulose 5-phosphate <=> D-Xylulose 5-phosphate (R01529, EC 5.1.3.1). Catalysed by ribulose-phosphate 3-epimerase: rpe (ANTHELSMS3_02157).
5) D-Ribulose 5-phosphate <=> D-Ribose 5-phosphate. D-Ribose 5-phosphate <=> D-Ribulose 5-phosphate (R01056, EC 5.3.1.6). Catalysed by ribose 5-phosphate isomerase A: rpiA (ANTHELSMS3_04244); ribose 5-phosphate isomerase B: rpiB (ANTHELSMS3_00822).

[Entner-Doudoroff pathway, glucose-6P => glyceraldehyde-3P + pyruvate (module M00008, complete in this genome)]
1) beta-D-Glucose 6-phosphate => D-Glucono-1,5-lactone 6-phosphate. beta-D-Glucose 6-phosphate + NADP+ <=> D-Glucono-1,5-lactone 6-phosphate + NADPH + H+ (R02736, EC 1.1.1.363, 1.1.1.49). Catalysed by glucose-6-phosphate 1-dehydrogenase: zwf (ANTHELSMS3_02747).
2) D-Glucono-1,5-lactone 6-phosphate => 6-Phospho-D-gluconate. D-Glucono-1,5-lactone 6-phosphate + H2O <=> 6-Phospho-D-gluconate (R02035, EC 3.1.1.31). Catalysed by 6-phosphogluconolactonase: pgl (ANTHELSMS3_02748).
3) 6-Phospho-D-gluconate => 2-Dehydro-3-deoxy-6-phospho-D-gluconate. 6-Phospho-D-gluconate <=> 2-Dehydro-3-deoxy-6-phospho-D-gluconate + H2O (R02036, EC 4.2.1.12). Catalysed by phosphogluconate dehydratase: edd (ANTHELSMS3_03480).
4) 2-Dehydro-3-deoxy-6-phospho-D-gluconate <=> D-Glyceraldehyde 3-phosphate + Pyruvate (R05605, EC 4.1.2.14). Catalysed by 2-dehydro-3-deoxyphosphogluconate aldolase / (4S)-4-hydroxy-2-oxoglutarate aldolase: eda (ANTHELSMS3_03481).

[Glycine cleavage system (module M00621, complete in this genome)]
1) Glycine + Lipoylprotein <=> [Protein]-S8-aminomethyldihydrolipoyllysine + CO2 (R03425, EC 1.4.4.2). Catalysed by glycine cleavage system P protein (glycine dehydrogenase): gcvP (ANTHELSMS3_01117); glycine cleavage system P protein (glycine dehydrogenase) subunit 1: gcvPA (ANTHELSMS3_04928); glycine cleavage system P protein (glycine dehydrogenase) subunit 2: gcvPB (ANTHELSMS3_04927).
2) [Protein]-S8-aminomethyldihydrolipoyllysine + Tetrahydrofolate <=> Dihydrolipoylprotein + 5,10-Methylenetetrahydrofolate + Ammonia (R04125, EC 2.1.2.10). Catalysed by glycine cleavage system T protein (aminomethyltransferase): ANTHELSMS3_01115.
3) Dihydrolipoylprotein => Lipoylprotein. Dihydrolipoylprotein + NAD+ <=> Lipoylprotein + NADH + H+ (R03815, EC 1.8.1.4). Catalysed by dihydrolipoyl dehydrogenase: lpdA, lpd3, lpd.
4) From the substrate of step 2: Glycine + Tetrahydrofolate => Ammonia + 5,10-Methylenetetrahydrofolate. Glycine + Tetrahydrofolate + NAD+ <=> 5,10-Methylenetetrahydrofolate + Ammonia + CO2 + NADH + H+ (R01221, EC 1.4.1.27). Catalysed by glycine cleavage system P protein (glycine dehydrogenase): gcvP; glycine cleavage system P protein (glycine dehydrogenase) subunit 1: gcvPA; glycine cleavage system P protein (glycine dehydrogenase) subunit 2: gcvPB; dihydrolipoyl dehydrogenase: lpdA, lpd3, lpd; glycine cleavage system T protein (aminomethyltransferase): ANTHELSMS3_01115; glycine cleavage system H protein: gcvH (ANTHELSMS3_01116).

[Serine biosynthesis, glycerate-3P => serine (module M00020, complete in this genome)]
1) 3-Phospho-D-glycerate => 3-Phosphonooxypyruvate. 3-Phospho-D-glycerate + NAD+ <=> 3-Phosphonooxypyruvate + NADH + H+ (R01513, EC 1.1.1.95). Catalysed by D-3-phosphoglycerate dehydrogenase / 2-oxoglutarate reductase: ANTHELSMS3_00929, serA (ANTHELSMS3_01443), ANTHELSMS3_01732, tkrA (ANTHELSMS3_02589), ANTHELSMS3_02668, ANTHELSMS3_04498.
2) 3-Phosphonooxypyruvate => O-Phospho-L-serine. O-Phospho-L-serine + 2-Oxoglutarate <=> 3-Phosphonooxypyruvate + L-Glutamate (R04173, EC 2.6.1.52). Catalysed by phosphoserine aminotransferase: serC (ANTHELSMS3_01442).
3) O-Phospho-L-serine => L-Serine. O-Phospho-L-serine + H2O <=> L-Serine + Orthophosphate (R00582, EC 3.1.3.3). Catalysed by phosphoserine phosphatase: serB (ANTHELSMS3_01229).

[Cysteine biosynthesis, serine => cysteine (module M00021, complete in this genome)]
1) L-Serine => O-Acetyl-L-serine. L-Serine + Acetyl-CoA <=> O-Acetyl-L-serine + CoA (R00586, EC 2.3.1.30). Catalysed by serine O-acetyltransferase: ANTHELSMS3_00863, ANTHELSMS3_03036.
2) O-Acetyl-L-serine + Hydrogen sulfide => L-Cysteine. O-Acetyl-L-serine + Hydrogen sulfide <=> L-Cysteine + Acetate (R00897, EC 2.5.1.47). Catalysed by cysteine synthase: cysK (ANTHELSMS3_01173), ANTHELSMS3_02734, dcsD (ANTHELSMS3_04099).

[Phosphate acetyltransferase-acetate kinase pathway, acetyl-CoA => acetate (module M00579, complete in this genome)]
1) Acetyl-CoA <=> Acetyl phosphate. Acetyl-CoA + Orthophosphate <=> CoA + Acetyl phosphate (R00230, EC 2.3.1.8). Catalysed by phosphate acetyltransferase: ANTHELSMS3_00854.
2) Acetyl phosphate <=> Acetate. ATP + Acetate <=> ADP + Acetyl phosphate (R00315, EC 2.7.2.1). Catalysed by acetate kinase: ANTHELSMS3_00855, ANTHELSMS3_03762.

[CAM (Crassulacean acid metabolism), light (module M00169, complete in this genome)]
1) (S)-Malate <=> Pyruvate + CO2. (S)-Malate + NADP+ <=> Pyruvate + CO2 + NADPH + H+ (R00216, EC 1.1.1.40). Catalysed by malate dehydrogenase (oxaloacetate-decarboxylating)(NADP+): maeB (ANTHELSMS3_00373), tme (ANTHELSMS3_01019).
2) Pyruvate => Phosphoenolpyruvate. ATP + Pyruvate + Orthophosphate <=> AMP + Phosphoenolpyruvate + Diphosphate (R00206, EC 2.7.9.1). Catalysed by pyruvate, orthophosphate dikinase: ppdK (ANTHELSMS3_04000).

[3-Hydroxypropionate bi-cycle (module M00376, partly present)]
1) Acetyl-CoA => Malonyl-CoA. ATP + Acetyl-CoA + HCO3- <=> ADP + Orthophosphate + Malonyl-CoA (R00742, EC 6.4.1.2). Catalysed by acetyl-CoA carboxylase, biotin carboxylase subunit: accC (ANTHELSMS3_02253); acetyl-CoA carboxylase carboxyl transferase subunit alpha: accA (ANTHELSMS3_00284); acetyl-CoA carboxylase carboxyl transferase subunit beta: accD (ANTHELSMS3_01240); acetyl-CoA carboxylase biotin carboxyl carrier protein: accB (ANTHELSMS3_02254).
2) Malonyl-CoA => 3-Oxopropanoate. Reaction R00740. No gene is listed for this step.
3) 3-Oxopropanoate => 3-Hydroxypropanoate. Reaction R09289. No gene is listed for this step.
4) 3-Hydroxypropanoate => 3-Hydroxypropionyl-CoA. Reaction R09286. No gene is listed for this step.
5) 3-Hydroxypropionyl-CoA => Propenoyl-CoA. 3-Hydroxypropionyl-CoA <=> Propenoyl-CoA + H2O (R03045, EC 4.2.1.17). Catalysed by 3-hydroxyacyl-CoA dehydrogenase / enoyl-CoA hydratase / 3-hydroxybutyryl-CoA epimerase: ANTHELSMS3_02639, ANTHELSMS3_02686.
6) Propenoyl-CoA => Propanoyl-CoA. Reaction R00919. No gene is listed for this step.
7) Propanoyl-CoA => (S)-Methylmalonyl-CoA. Reaction R01859 (ANTHELSMS3_04026, pccB), as in step 12 of module M00373.
8) (S)-Methylmalonyl-CoA => (R)-Methylmalonyl-CoA. Reaction R02765 (ANTHELSMS3_01403, ANTHELSMS3_01735), as in step 13 of module M00373.
9) (R)-Methylmalonyl-CoA => Succinyl-CoA. Reaction R00833 (ANTHELSMS3_04021), as in step 14 of module M00373.
10) Succinyl-CoA <=> Succinate. Reaction R00406. No gene is listed for this step.
11) Succinate <=> Fumarate. Reaction R02164 (sdhA, sdhB, sdhC, ANTHELSMS3_02133), as in step 8 of module M00009.
12) Fumarate <=> (S)-Malate. Reaction R01082 (fumC), as in step 9 of module M00009.
13) (S)-Malate <=> L-Malyl-CoA. Reaction R00406. No gene is listed for this step.
14) L-Malyl-CoA <=> Acetyl-CoA + Glyoxylate. Reaction R00473 (mcl1), as in step 10 of module M00373.
15) From the product of step 6: Propanoyl-CoA <=> L-erythro-3-Methylmalyl-CoA. Reaction R00934 (mcl1), as in step 9 of module M00373.
16) L-erythro-3-Methylmalyl-CoA <=> 2-Methylfumaryl-CoA. Reaction R05076 (mch), as in step 8 of module M00373.
17) 2-Methylfumaryl-CoA => 3-Methylfumaryl-CoA. Reaction R09283. No gene is listed for this step.
18) 3-Methylfumaryl-CoA => (3S)-Citramalyl-CoA. 3-Methylfumaryl-CoA + H2O <=> (3S)-Citramalyl-CoA (R09282, EC 4.2.1.153). Catalysed by 3-methylfumaryl-CoA hydratase: ANTHELSMS3_00805, ANTHELSMS3_05144.
19) (3S)-Citramalyl-CoA <=> Acetyl-CoA + Pyruvate (R00237, EC 4.1.3.25). Catalysed by malyl-CoA/(S)-citramalyl-CoA lyase: mcl1.

[Reductive pentose phosphate cycle (Calvin cycle) (module M00165, partly present)]
1) CO2 + D-Ribulose 1,5-bisphosphate => 3-Phospho-D-glycerate. Reaction R00024. No gene is listed for this step.
2) 3-Phospho-D-glycerate <=> 3-Phospho-D-glyceroyl phosphate. Reaction R01512 (pgk), as in step 7 of module M00001.
3) 3-Phospho-D-glyceroyl phosphate <=> D-Glyceraldehyde 3-phosphate. Reaction R01061 (ANTHELSMS3_02907, ANTHELSMS3_03335), as in step 6 of module M00001.
4) D-Glyceraldehyde 3-phosphate <=> Glycerone phosphate. Reaction R01015 (tpiA), as in step 5 of module M00001.
5) D-Glyceraldehyde 3-phosphate + Glycerone phosphate <=> D-Fructose 1,6-bisphosphate. Reaction R01068 (fda), as in step 4 of module M00001.
6) D-Fructose 1,6-bisphosphate => D-Fructose 6-phosphate. D-Fructose 1,6-bisphosphate + H2O <=> D-Fructose 6-phosphate + Orthophosphate (R00762, EC 3.1.3.11). Catalysed by fructose-1,6-bisphosphatase I: fbp (ANTHELSMS3_01891); fructose-1,6-bisphosphatase II / sedoheptulose-1,7-bisphosphatase: glpX (ANTHELSMS3_02632).
7) D-Fructose 6-phosphate + D-Glyceraldehyde 3-phosphate <=> D-Erythrose 4-phosphate + D-Xylulose 5-phosphate. Reaction R01067 (ANTHELSMS3_02354, tktB, tktA), as in step 1 of module M00007.
8) D-Erythrose 4-phosphate + Glycerone phosphate => Sedoheptulose 1,7-bisphosphate. Sedoheptulose 1,7-bisphosphate <=> Glycerone phosphate + D-Erythrose 4-phosphate (R01829, EC 4.1.2.13). Catalysed by fructose-bisphosphate aldolase, class I: fda.
9) From the product of step 7: D-Erythrose 4-phosphate + D-Fructose 6-phosphate <=> Sedoheptulose 7-phosphate + D-Glyceraldehyde 3-phosphate. Reaction R08575 (tal), as in step 2 of module M00007.
10) From the product of step 8: Sedoheptulose 1,7-bisphosphate => Sedoheptulose 7-phosphate. Sedoheptulose 1,7-bisphosphate + H2O <=> Sedoheptulose 7-phosphate + Orthophosphate (R01845, EC 3.1.3.11, 3.1.3.37). Catalysed by fructose-1,6-bisphosphatase II / sedoheptulose-1,7-bisphosphatase: glpX.
11) Sedoheptulose 7-phosphate + D-Glyceraldehyde 3-phosphate <=> D-Ribose 5-phosphate + D-Xylulose 5-phosphate. Reaction R01641 (ANTHELSMS3_02354, tktB, tktA), as in step 3 of module M00007.
12) D-Ribose 5-phosphate <=> D-Ribulose 5-phosphate. Reaction R01056 (rpiA, rpiB), as in step 5 of module M00007.
13) From the product of step 11: D-Xylulose 5-phosphate <=> D-Ribulose 5-phosphate. Reaction R01529 (rpe), as in step 4 of module M00007.
14) D-Ribulose 5-phosphate => D-Ribulose 1,5-bisphosphate. Reaction R01523. No gene is listed for this step.

[Formaldehyde assimilation, serine pathway (module M00346, partly present)]
1) Glycine => L-Serine. 5,10-Methylenetetrahydrofolate + Glycine + H2O <=> Tetrahydrofolate + L-Serine (R00945, EC 2.1.2.1). Catalysed by glycine hydroxymethyltransferase: glyA (ANTHELSMS3_00381).
2) L-Serine => Hydroxypyruvate. L-Serine + Glyoxylate <=> Hydroxypyruvate + Glycine (R00588, EC 2.6.1.45). Catalysed by alanine-glyoxylate transaminase / serine-glyoxylate transaminase / serine-pyruvate transaminase: ANTHELSMS3_02619, ANTHELSMS3_04162.
3) Hydroxypyruvate => D-Glycerate. D-Glycerate + NAD+ <=> Hydroxypyruvate + NADH + H+ (R01388, EC 1.1.1.29). Catalysed by glycerate dehydrogenase: hprA (ANTHELSMS3_02663).
4) D-Glycerate => 2-Phospho-D-glycerate. D-Glycerate + ATP <=> 2-Phospho-D-glycerate + ADP (R08572, EC 2.7.1.165). Catalysed by glycerate 2-kinase: ttuD (ANTHELSMS3_03204).
5) 2-Phospho-D-glycerate <=> Phosphoenolpyruvate. Reaction R00658 (eno), as in step 9 of module M00001.
6) Phosphoenolpyruvate => Oxaloacetate. Reaction R00345. No gene is listed for this step.
7) Oxaloacetate <=> (S)-Malate. Reaction R00342 (ANTHELSMS3_02124), as in step 10 of module M00009.
8) (S)-Malate => L-Malyl-CoA. Reaction R01256. No gene is listed for this step.
9) L-Malyl-CoA <=> Glyoxylate. Reaction R00473 (mcl1), as in step 10 of module M00373.
10) Glyoxylate => Glycine. Reaction R00588 (ANTHELSMS3_02619, ANTHELSMS3_04162), as in step 2 of module M00346.

[Further reactions]
  Crotonoyl-CoA <=> (S)-3-Hydroxybutanoyl-CoA. (S)-3-Hydroxybutanoyl-CoA <=> Crotonoyl-CoA + H2O (R03026, EC 4.2.1.150, 4.2.1.17). Catalysed by short-chain-enoyl-CoA hydratase: ANTHELSMS3_01080; 3-hydroxyacyl-CoA dehydrogenase / enoyl-CoA hydratase / 3-hydroxybutyryl-CoA epimerase: ANTHELSMS3_02639, ANTHELSMS3_02686.
  (S)-3-Hydroxybutanoyl-CoA <=> Acetoacetyl-CoA. (S)-3-Hydroxybutanoyl-CoA + NAD+ <=> Acetoacetyl-CoA + NADH + H+ (R01975, EC 1.1.1.35). Catalysed by 3-hydroxyacyl-CoA dehydrogenase / enoyl-CoA hydratase / 3-hydroxybutyryl-CoA epimerase: ANTHELSMS3_02639, ANTHELSMS3_02686; 3-hydroxyacyl-CoA dehydrogenase: ANTHELSMS3_00613.
  Pyruvate => Oxaloacetate. ATP + Pyruvate + HCO3- <=> ADP + Orthophosphate + Oxaloacetate (R00344, EC 6.4.1.1). Catalysed by pyruvate carboxylase: cfiB (ANTHELSMS3_04055).
  Glyoxylate + L-Glutamate => 2-Oxoglutarate + Glycine. Glycine + 2-Oxoglutarate <=> Glyoxylate + L-Glutamate (R00372, EC 2.6.1.44). Catalysed by alanine-glyoxylate transaminase / serine-glyoxylate transaminase / serine-pyruvate transaminase: ANTHELSMS3_02619, ANTHELSMS3_04162.
  Glyoxylate => Glycine. L-Alanine + Glyoxylate <=> Pyruvate + Glycine (R00369, EC 2.6.1.44). Catalysed by alanine-glyoxylate transaminase / serine-glyoxylate transaminase / serine-pyruvate transaminase: ANTHELSMS3_02619, ANTHELSMS3_04162.
  beta-D-Glucose 6-phosphate => D-Glucono-1,5-lactone 6-phosphate. beta-D-Glucose 6-phosphate + NAD+ <=> D-Glucono-1,5-lactone 6-phosphate + NADH + H+ (R10907, EC 1.1.1.363). Catalysed by glucose-6-phosphate 1-dehydrogenase: zwf.
  Acetate => Acetyl-CoA. ATP + Acetate + CoA <=> AMP + Diphosphate + Acetyl-CoA (R00235, EC 6.2.1.1). Catalysed by acetyl-CoA synthetase: ANTHELSMS3_01784, ANTHELSMS3_02257, ANTHELSMS3_02522, ANTHELSMS3_03064, ANTHELSMS3_05129.
  Formate + Tetrahydrofolate => 10-Formyltetrahydrofolate. Tetrahydrofolate + Formate + ATP <=> ADP + Orthophosphate + 10-Formyltetrahydrofolate (R00943, EC 6.3.4.3). Catalysed by formate--tetrahydrofolate ligase: fhs (ANTHELSMS3_00262).
  10-Formyltetrahydrofolate => 5,10-Methenyltetrahydrofolate. 5,10-Methenyltetrahydrofolate + H2O <=> 10-Formyltetrahydrofolate + H+ (R01655, EC 3.5.4.9). Catalysed by methylenetetrahydrofolate dehydrogenase (NADP+) / methenyltetrahydrofolate cyclohydrolase: folD (ANTHELSMS3_00260).
  5,10-Methenyltetrahydrofolate => 5,10-Methylenetetrahydrofolate. 5,10-Methylenetetrahydrofolate + NADP+ <=> 5,10-Methenyltetrahydrofolate + NADPH (R01220, EC 1.5.1.5). Catalysed by methylenetetrahydrofolate dehydrogenase (NADP+) / methenyltetrahydrofolate cyclohydrolase: folD.
  5,10-Methylenetetrahydrofolate => 5-Methyltetrahydrofolate. 5-Methyltetrahydrofolate + NAD+ <=> 5,10-Methylenetetrahydrofolate + NADH + H+ (R07168, EC 1.5.1.54). Catalysed by methylenetetrahydrofolate reductase (NADH): metF (ANTHELSMS3_02362), ANTHELSMS3_03194.
  3-Oxopropanoate => Acetyl-CoA. 3-Oxopropanoate + CoA + NAD+ <=> Acetyl-CoA + CO2 + NADH + H+ (R00705, EC 1.2.1.18, 1.2.1.27). Catalysed by malonate-semialdehyde dehydrogenase (acetylating) / methylmalonate-semialdehyde dehydrogenase: ANTHELSMS3_02902.
  3-Oxopropanoate => Acetyl-CoA. 3-Oxopropanoate + CoA + NADP+ <=> Acetyl-CoA + CO2 + NADPH + H+ (R00706, EC 1.2.1.18). Catalysed by malonate-semialdehyde dehydrogenase (acetylating) / methylmalonate-semialdehyde dehydrogenase: ANTHELSMS3_02902.
  Trimethylamine => 2-(Methylthio)ethanesulfonate. Trimethylamine + Coenzyme M <=> 2-(Methylthio)ethanesulfonate + Dimethylamine (R09124, EC 2.1.1.250). Catalysed by trimethylamine---corrinoid protein Co-methyltransferase: ANTHELSMS3_00321, ANTHELSMS3_02783, ANTHELSMS3_03548, ANTHELSMS3_04118, ANTHELSMS3_04512.
  2-Dehydro-3-deoxy-D-gluconate => 2-Dehydro-3-deoxy-6-phospho-D-gluconate. ATP + 2-Dehydro-3-deoxy-D-gluconate <=> ADP + 2-Dehydro-3-deoxy-6-phospho-D-gluconate (R01541, EC 2.7.1.45). Catalysed by 2-dehydro-3-deoxygluconokinase: ANTHELSMS3_01917, ANTHELSMS3_02331.
  Oxaloacetate => Phosphoenolpyruvate. ATP + Oxaloacetate <=> ADP + Phosphoenolpyruvate + CO2 (R00341, EC 4.1.1.49). Catalysed by phosphoenolpyruvate carboxykinase (ATP): pckA (ANTHELSMS3_00709).
  D-Ribose 5-phosphate <=> 5-Phospho-alpha-D-ribose 1-diphosphate. ATP + D-Ribose 5-phosphate <=> AMP + 5-Phospho-alpha-D-ribose 1-diphosphate (R01049, EC 2.7.6.1). Catalysed by ribose-phosphate pyrophosphokinase: prs (ANTHELSMS3_00493).
  2-Oxoglutarate <=> L-Glutamate. L-Glutamate + NADP+ + H2O <=> 2-Oxoglutarate + Ammonia + NADPH + H+ (R00248, EC 1.4.1.3). Catalysed by glutamate dehydrogenase (NAD(P)+): gdhA (ANTHELSMS3_02202).
  (S)-Malate <=> Acetyl-CoA + Glyoxylate. (S)-Malate + CoA <=> Acetyl-CoA + H2O + Glyoxylate (R00472, EC 2.3.3.9). Catalysed by malate synthase: glcB (ANTHELSMS3_03795).
  Pyruvate => Acetyl-CoA. Pyruvate + CoA + NAD+ <=> Acetyl-CoA + CO2 + NADH + H+ (R00209, EC 1.2.1.104). Catalysed by pyruvate dehydrogenase E1 component subunit alpha: ANTHELSMS3_03041; pyruvate dehydrogenase E1 component subunit beta: bfmBAB (ANTHELSMS3_03039); pyruvate dehydrogenase E1 component: ANTHELSMS3_01273, ANTHELSMS3_02311; dihydrolipoyl dehydrogenase: lpdA, lpd3, lpd; pyruvate dehydrogenase E2 component (dihydrolipoyllysine-residue acetyltransferase): ANTHELSMS3_01274, ANTHELSMS3_02312, pdhC (ANTHELSMS3_03037).
  (S)-3-Hydroxybutanoyl-CoA <=> Acetoacetyl-CoA. (S)-3-Hydroxybutanoyl-CoA + NADP+ <=> Acetoacetyl-CoA + NADPH + H+ (R01976, EC 1.1.1.157). Catalysed by 3-hydroxybutyryl-CoA dehydrogenase: mmgB (ANTHELSMS3_00701).
  2-Oxoglutarate => Succinyl-CoA. 2-Oxoglutarate + CoA + NAD+ <=> Succinyl-CoA + CO2 + NADH + H+ (R08549, EC 1.2.1.105). Catalysed by 2-oxoglutarate dehydrogenase E1 component: sucA; dihydrolipoyl dehydrogenase: lpdA, lpd3, lpd; 2-oxoglutarate dehydrogenase E2 component (dihydrolipoamide succinyltransferase): sucB.
  alpha-D-Glucose 6-phosphate <=> beta-D-Fructose 6-phosphate (R02740, EC 5.3.1.9). Catalysed by glucose-6-phosphate isomerase: pgi.
  L-Serine => Ammonia + Pyruvate. L-Serine <=> Pyruvate + Ammonia (R00220, EC 4.3.1.17, 4.3.1.19). Catalysed by L-serine dehydratase: tdcG (ANTHELSMS3_03730); threonine dehydratase: ANTHELSMS3_01012, ANTHELSMS3_01427, ANTHELSMS3_02064.
  Formate => CO2. Formate + NAD+ <=> H+ + CO2 + NADH (R00519, EC 1.17.1.9). Catalysed by formate dehydrogenase major subunit: ANTHELSMS3_01985, fdhF (ANTHELSMS3_03741); formate dehydrogenase iron-sulfur subunit: ANTHELSMS3_03740; formate dehydrogenase subunit gamma: fdoI (ANTHELSMS3_03739); formate dehydrogenase beta subunit: ANTHELSMS3_04080.
  Dimethylamine => Methylamine. Dimethylamine + H2O + Electron-transferring flavoprotein <=> Methylamine + Formaldehyde + Reduced electron-transferring flavoprotein (R01588, EC 1.5.8.1). Catalysed by dimethylamine/trimethylamine dehydrogenase: ANTHELSMS3_00564.
  Trimethylamine => Dimethylamine. Trimethylamine + H2O + Electron-transferring flavoprotein <=> Dimethylamine + Formaldehyde + Reduced electron-transferring flavoprotein (R02511, EC 1.5.8.2). Catalysed by dimethylamine/trimethylamine dehydrogenase: ANTHELSMS3_00564.
  Formaldehyde => Formate. S-Formylglutathione + H2O <=> Formate + Glutathione (R00527, EC 3.1.2.12). Catalysed by S-formylglutathione hydrolase: fghA (ANTHELSMS3_01251).
  Formaldehyde => Formate. S-(Hydroxymethyl)glutathione + NAD+ <=> S-Formylglutathione + NADH + H+ (R06983, EC 1.1.1.284). Catalysed by S-(hydroxymethyl)glutathione dehydrogenase / alcohol dehydrogenase: ANTHELSMS3_01231.
  Links beta-D-Glucose and D-Glucono-1,5-lactone. beta-D-Glucose + NAD+ <=> D-Glucono-1,5-lactone + NADH + H+ (R01520, EC 1.1.1.47). Catalysed by glucose 1-dehydrogenase: ANTHELSMS3_04912, ANTHELSMS3_05110.
  D-Glucono-1,5-lactone => D-Gluconic acid. D-Glucono-1,5-lactone + H2O <=> D-Gluconic acid (R01519, EC 3.1.1.17). Catalysed by gluconolactonase: gnl (ANTHELSMS3_00028).
  Links beta-D-Glucose and D-Glucono-1,5-lactone. beta-D-Glucose + NADP+ <=> D-Glucono-1,5-lactone + NADPH + H+ (R01521, EC 1.1.1.47). Catalysed by glucose 1-dehydrogenase: ANTHELSMS3_04912, ANTHELSMS3_05110.

[Modules complete in this genome]
  Serine biosynthesis, glycerate-3P => serine (M00020)
  Cysteine biosynthesis, serine => cysteine (M00021)
  Citrate cycle, first carbon oxidation, oxaloacetate => 2-oxoglutarate (M00010)
  Citrate cycle, second carbon oxidation, 2-oxoglutarate => oxaloacetate (M00011)
  Glycolysis, core module involving three-carbon compounds (M00002)
  PRPP biosynthesis, ribose-5P => PRPP (M00005)
  Glycolysis (Embden-Meyerhof pathway), glucose => pyruvate (M00001)
  Pentose phosphate pathway, non-oxidative phase, fructose-6P => ribose-5P (M00007)
  Entner-Doudoroff pathway, glucose-6P => glyceraldehyde-3P + pyruvate (M00008)
  Citrate cycle (TCA cycle, Krebs cycle) (M00009)
  Ethylmalonyl pathway (M00373)
  Propanoyl-CoA metabolism, propanoyl-CoA => succinyl-CoA (M00741)
  Glycine cleavage system (M00621)
  Phosphate acetyltransferase-acetate kinase pathway, acetyl-CoA => acetate (M00579)
  Pyruvate oxidation, pyruvate => acetyl-CoA (M00307)
  CAM (Crassulacean acid metabolism), light (M00169)
